# Cardiolipin Biosynthesis CL(22:5(7Z,10Z,13Z,16Z,19Z)/18:1(9Z)/22:5(4Z,7Z,10Z,13Z,16Z)/22:5(7Z,10Z,13Z,16Z,19Z)) (SMP0322816)

Organism: Mus musculus
Category: Metabolite Pathway / Metabolic

## Description
Cardiolipin (CL) is an important component of the inner mitochondrial membrane where it constitutes about 20% of the total lipid composition. It is essential for the optimal function of numerous enzymes that are involved in mitochondrial energy metabolism (Wikipedia). Cardiolipin biosynthesis occurs mainly in the mitochondria, but there also exists an alternative synthesis route for CDP-diacylglycerol that takes place in the endoplasmic reticulum. This second route may supplement this pathway. All membrane-localized enzymes are coloured dark green in the image. First, dihydroxyacetone phosphate (or glycerone phosphate) from glycolysis is used by the cytosolic enzyme glycerol-3-phosphate dehydrogenase [NAD(+)] to synthesize sn-glycerol 3-phosphate. Second, the mitochondrial outer membrane enzyme glycerol-3-phosphate acyltransferase esterifies an acyl-group to the sn-1 position of sn-glycerol 3-phosphate to form 1-acyl-sn-glycerol 3-phosphate (lysophosphatidic acid or LPA). Third, the enzyme 1-acyl-sn-glycerol-3-phosphate acyltransferase converts LPA into phosphatidic acid (PA or 1,2-diacyl-sn-glycerol 3-phosphate) by esterifying an acyl-group to the sn-2 position of the glycerol backbone. PA is then transferred to the inner mitochondrial membrane to continue cardiolipin synthesis. Fourth, magnesium-dependent phosphatidate cytidylyltransferase catalyzes the conversion of PA into CDP-diacylglycerol. Fifth, CDP-diacylglycerol--glycerol-3-phosphate 3-phosphatidyltransferase synthesizes phosphatidylglycerophosphate (PGP). Sixth, phosphatidylglycerophosphatase and protein-tyrosine phosphatase dephosphorylates PGP to form phosphatidylglycerol (PG). Last, cardiolipin synthase catalyzes the synthesis of cardiolipin by transferring a phosphatidyl group from a second CDP-diacylglycerol to PG. It requires a divalent metal cation cofactor.

## Reactions among these elements
1. Dihydroxyacetone phosphate + NADH => Glycerol 3-phosphate + NAD; catalysed by Glycerol-3-phosphate dehydrogenase [NAD(+)], cytoplasmic (Gpd1)
2. Clupanodonoyl-CoA + Glycerol 3-phosphate => Coenzyme A + LysoPA(22:5(7Z,10Z,13Z,16Z,19Z)/0:0); catalysed by Glycerol-3-phosphate acyltransferase (Gpam)
3. LysoPA(22:5(7Z,10Z,13Z,16Z,19Z)/0:0) + Oleoyl-CoA => PA(22:5(7Z,10Z,13Z,16Z,19Z)/18:1(9Z)) + Coenzyme A; catalysed by 1-Acyl-sn-glycerol-3-phosphate acyltransferase epsilon (Agpat5)
4. Cytidine triphosphate + PA(22:5(7Z,10Z,13Z,16Z,19Z)/18:1(9Z)) => Pyrophosphate + CDP-DG(22:5(7Z,10Z,13Z,16Z,19Z)/18:1(9Z)); catalysed by Phosphatidate cytidylyltransferase 2 (Cds2)
5. CDP-DG(22:5(7Z,10Z,13Z,16Z,19Z)/18:1(9Z)) + Glycerol 3-phosphate => PGP(22:5(7Z,10Z,13Z,16Z,19Z)/18:1(9Z)) + Cytidine monophosphate; catalysed by CDP-diacylglycerol--glycerol-3-phosphate 3-phosphatidyltransferase, mitochondrial (Pgs1)

## Proteins
Glycerol-3-phosphate dehydrogenase [NAD(+)], cytoplasmic (Gpd1, P13707); Glycerol-3-phosphate dehydrogenase [NAD(+)], cytoplasmic (Gpd1, Q5DTS5); 1-Acyl-sn-glycerol-3-phosphate acyltransferase epsilon (Agpat5, Q9D1E8); 1-acyl-sn-glycerol-3-phosphate acyltransferase epsilon (Agpat5, Q8CGN6); Phosphatidate cytidylyltransferase 2 (Cds2, Q99L43); Phosphatidate cytidylyltransferase 2 (Cds2, Q6NSU1); CDP-diacylglycerol--glycerol-3-phosphate 3-phosphatidyltransferase, mitochondrial (Pgs1, Q8BHF7); CDP-diacylglycerol--glycerol-3-phosphate 3-phosphatidyltransferase, mitochondrial (Pgs1, Q8R4R7); Phosphatidylglycerophosphatase and protein-tyrosine phosphatase 1 (Ptpmt1, Q66GT5); Phosphatidylglycerophosphatase and protein-tyrosine phosphatase 1 (Ptpmt1, Q9D622); Glycerol-3-phosphate acyltransferase; Cardiolipin synthase

## Genes in the diagram
Gpam, Crls1

## Metabolites
CDP-DG(22:5(4Z,7Z,10Z,13Z,16Z)/22:5(7Z,10Z,13Z,16Z,19Z)); CDP-DG(22:5(7Z,10Z,13Z,16Z,19Z)/18:1(9Z)); Clupanodonoyl-CoA; Coenzyme A; Cytidine monophosphate; Cytidine triphosphate; Dihydroxyacetone phosphate; Glycerol 3-phosphate; Hydrogen Ion; LysoPA(22:5(7Z,10Z,13Z,16Z,19Z)/0:0); NAD; NADH; Oleoyl-CoA; PA(22:5(7Z,10Z,13Z,16Z,19Z)/18:1(9Z)); PG(16:0/16:0); PGP(22:5(7Z,10Z,13Z,16Z,19Z)/18:1(9Z)); Phosphate; Pyrophosphate; Water

## References
PMID 3027100, PMID 3755721, PMID 3015943, PMID 1721057, PMID 16682971, PMID 16141072